SRR9222056.asm1 (Gibbons-Lab/2021_microbiome_course_data): Exchange and demand reactions
Organism: an organism or community that the file does not name
281 reactions.

Boundary reactions, cytosol, leaves the system: 2-Octaprenyl-6-hydroxyphenol; Molybdate; Siroheme.

Boundary reactions, extracellular space, both ways: 1,4-alpha-D-glucan; 2',3'-Cyclic AMP; 2',3'-Cyclic CMP; 2',3'-Cyclic GMP; 2',3'-Cyclic UMP; 2,5-diketo-D-gluconate; 2-Aminoethylphosphonate; 2-Dehydro-3-deoxy-D-gluconate; 2 Hydroxymethyl phenol; N 2 methyl 3 5 dinitrophenyl 4 methyl 3 5 dinitroaniline; 2 methylpropanoic acid; 2-Oxobutanoate; 2-Phosphoglycolate; N N bis 3 5 dinitrotolyl amine; 3 CMP; 3 methylbutanoic acid; 3 UMP; 4-Aminobutanoate; 4-aminobenzoyl-glutamate; 4-Amino-5-hydroxymethyl-2-methylpyrimidine; 4-Hydroxy-benzyl alcohol; Trans 4 Hydroxy L proline; 5'-deoxyribose; 5-Methylcytosine; L-alanine-L-glutamate; L-Cysteate; 4-aminobenzoate-glutamate; L Arabinitol; Acetate; Acetoacetate; Acetaldehyde; N-Acetyl-D-glucosamine; N-Acetyl-D-mannosamine; N-Acetylneuraminate; R Acetoin; Adenine; Adenosine; Ala L asp L; Ala L glu L; D-Alanine; L-Alanine; D-Alanyl-D-alanine; L alaninylhistidine; L alaninylleucine; L alaninylthreonine; L alaninyltryptophan; D-Allose; N-Acetyl-D-glucosamine(anhydrous)N-Acetylmuramic acid; L-Arabinose; Arbutin; L-Arginine; L-Ascorbate; L-Asparagine; L-Aspartate; Biotin; Benzoate; Calcium; L-Carnosine; Cellobiose; Cys Gly; Choline; Choline sulfate; N,N'-diacetylchitobiose; Citrate; Chloride; CO2; Carbon monoxide; Coenzyme A; Co2+; Creatine cytosol; L-Carnitine; Copper; L-Cysteine; Cytidine; 2,3-dihydroxybenzoate; Deoxyadenosine; DAMP; DCMP; Deoxycytidine; Dextrin; Deoxyguanosine; Diacetyl; Deoxyinosine; Deoxyribose; DTMP; DUMP; Deoxyuridine; 1-deoxy-D-xylulose; Enterochelin; Ethanolamine; Flavin adenine dinucleotide oxidized; Fe2+; Iron (Fe3+); Fe(III)dicitrate; Ferrypyoverdine P putida KT2440 specific; Fe-enterobactin; FMN C17H19N4O9P; Folate; Formate; N-Formimidoyl-L-glutamate; D-Fructose; Fumarate; Sn-Glycero-3-phosphocholine; Sn-Glycero-3-phosphoethanolamine; Glycerophosphoglycerol; Sn-Glycero-3-phospho-1-inositol; Glycerophosphoserine; Beta D-Galactose; D-Galactose; D-Galactarate; D Galactarate; Galactomannan(n=4 repeat units mannose, alpha-1,4 man); Galactomannan(n=6 repeat units mannose, alpha-1,4 man); Galactitol; D-Galacturonate; D-Glucosamine; Glycolaldehyde; D-Glucose; Alpha D-glucose; Glucomannan (n=4 repeat units, glc beta-1,4 man); Glucomannan (n=6 repeat units, glc beta-1,4 man); D-Gluconate; D-Glucuronate; L-Glutamine; L-Glutamate; Beta-1,3/1,4-glucan (Barley, n=4, Glc beta1->3,4 Glc); Beta-1,3/1,4-glucan (Barley, n=6, Glc beta1->3,4 Glc); Gly asn L; Gly asp L; Glycine; Gly glu L; Gly pro L C7H12N2O3; Glycine betaine; Glycerol 2-phosphate; Glycerol 3-phosphate; Glycerol; Glycolate; L glycinylglutamine; L glycinylglutamate; Glycylglycine; L Glycinylmethionine; Glycylphenylalanine; L glycinylserine; Guanosine; Oxidized glutathione; Reduced glutathione; Guanine; Hydrogen; Hydrogen peroxide; H2O.

Boundary reactions, extracellular space, both ways: Hydrogen sulfide; H+; Hydroxylamine; Bicarbonate; Hexanesulfonate; L-Histidine; L histidinylglycine; L histidinylhistidine; Hydroquinone; Hypoxanthine; Isobutanol; Indole 3 acetaldehyde; L-Isoleucine; Indole 3 acetate; Myo-Inositol; Inosine; Iron bound extracellular staphyloferrin A; Iron bound extracellular staphyloferrin B; Potassium; L-Lactate; Lactose; L-Leucine; Leucylleucine; Laminaribiose; L-Lysine; Alpha Methyl D glucoside; L-Malate; Maltose; Maltoheptaose; Maltohexaose; Maltotriose; Maltotetraose; D-Mannose; Mannobiose (beta-1,4); 2(alpha-D-Mannosyl)-D-glycerate; Mannotriose (beta-1,4); Beta Methylglucoside; Melibiose; Methanol; Met L ala L C8H16N2O3S; D-Methionine; L-Methionine; L methionine R oxide; L Methionine S oxide; L-methionine-R-sulfoxide; L-Methionine Sulfoxide; Magnesium; Manganese; D-Mannitol 1-phosphate; D-Mannitol; Molybdate; Methanesulfonate; (2R,4S)-2-methyl-2,3,3,4-tetrahydroxytetrahydrofuran; Nitrogen; Ammonium; NMN; Nitrite; Nitrate; Nitric oxide; O2; Octadecenoate (n-C18:1); Ornithine; Oxalate; Phenylacetaldehyde; Phenylethyl alcohol; Phenethylamine; L-Phenylalanine; Protoheme; Phosphate; (R)-Pantothenate; Propanoyl phosphate; Diphosphate; L-Proline; L-Prolinylglycine; Proline-histidine-glutamine tripeptide; Pseudouridine; Putrescine; Pyridoxine; Pyoverdine P putida specific; Alpha-D-Ribose 5-phosphate; Raffinose; D-Ribose; Riboflavin C17H20N4O6; L-Rhamnose; Sulfur; Salmochelin-S4; Salmochelin-S4-Fe-III; Salicin; D-Sorbitol; Selenate; D-Serine; L-Serine; Serine-glutamine-glycine tripeptide; Selenite; Sulfite; Sulfate; Spermidine; Staphyloferrin A; Staphyloferrin B; Succinate; Sucrose; D-Tagatose; Taurine; Tetrathionate; Tagatose; Thiamin; L-Threonine; L-Threonine O-3-phosphate; Thymine; Thymidine; 2 4 6 Trinitrotoluene; Trehalose; L-Tryptophan; Thiosulfate; L-Tyrosine; Undecaprenyl diphosphate; Undecaprenyl phosphate; UDPglucose; Uracil; Urate; Uridine; L-Valine; Xanthine; Xylotriose; D-Xylose; Xylan (4 backbone units, 1 glcur side chain); Xylobiose; Zinc.